Arachidonic acid metabolism in Homo sapiens
Subsystem of model (SysBioChalmers/EnzymeConstrained_humanModels), a genome-scale metabolic model of Homo sapiens. It holds 81 reactions and 61 genes.

reaction | equation | compartment | EC | gene rule | PMID
HMR_0931 | arachidonate + H+ + NADPH + O2 -> 7-HETE + H2O + NADP+ | cytosol | 1.14.14.1 | CYP1B1 or CYP2U1 or CYP2S1 or CYP4F11 or CYP3A7-CYP3A51P | -
HMR_0932 | arachidonate + H+ + NADPH + O2 -> 8-HETE + H2O + NADP+ | cytosol | 1.14.14.1 | CYP1B1 or CYP2U1 or CYP2S1 or CYP4F11 or CYP3A7-CYP3A51P | -
HMR_0933 | arachidonate + H+ + NADPH + O2 -> 9-HETE + H2O + NADP+ | cytosol | 1.14.14.1 | CYP1B1 or CYP2U1 or CYP2S1 or CYP4F11 or CYP3A7-CYP3A51P | -
HMR_0934 | arachidonate + H+ + NADPH + O2 -> 10-HETE + H2O + NADP+ | cytosol | 1.14.14.1 | CYP1B1 or CYP2U1 or CYP2S1 or CYP4F11 or CYP3A7-CYP3A51P | -
HMR_0935 | arachidonate + H+ + NADPH + O2 -> 11-HETE + H2O + NADP+ | cytosol | 1.14.14.1 | CYP1B1 or CYP2U1 or CYP2S1 or CYP4F11 or CYP3A7-CYP3A51P | -
HMR_0936 | arachidonate + H+ + NADPH + O2 -> 13-HETE + H2O + NADP+ | cytosol | 1.14.14.1 | CYP1B1 or CYP2U1 or CYP2S1 or CYP4F11 or CYP3A7-CYP3A51P | -
HMR_0937 | arachidonate + H+ + NADPH + O2 -> 16(R)-HETE + H2O + NADP+ | cytosol | 1.14.14.1 | CYP1B1 or CYP2U1 or CYP2S1 or CYP4F11 | -
HMR_0938 | arachidonate + H+ + NADPH + O2 -> 17-HETE + H2O + NADP+ | cytosol | 1.14.14.1 | CYP1B1 or CYP2U1 or CYP2S1 or CYP4F11 or CYP3A7-CYP3A51P | -
HMR_0939 | arachidonate + H+ + NADPH + O2 -> 18-HETE + H2O + NADP+ | cytosol | 1.14.14.1 | CYP1B1 or CYP2U1 or CYP2S1 or CYP4F11 or CYP3A7-CYP3A51P | -
HMR_0940 | arachidonate + H+ + NADPH + O2 -> 19(S)-HETE + H2O + NADP+ | cytosol | 1.14.14.1 | CYP1B1 or CYP2U1 or CYP2S1 or CYP4F11 | -
HMR_0942: Unspecific Monooxygenase | arachidonate + H+ + NADPH + O2 -> 5,6-EET + H2O + NADP+ | cytosol | 1.14.14.1 | CYP1B1 or CYP2U1 or CYP2S1 or CYP4F11 | -
HMR_0945 | 5,6-EET + H2O -> 5,6-DHET | cytosol | 3.3.2.9, 3.3.2.10 | EPHX1 | -
HMR_0943 | arachidonate + FADH2 + O2 -> 5,6-EET + FAD + H2O | cytosol | 1.14.14.1 | CYP1B1 or CYP2U1 or CYP2S1 or CYP4F11 or CYP3A7-CYP3A51P | 8651708
HMR_0944 | arachidonate + FADH2 + O2 -> 5,6-EET + FAD + H2O | endoplasmic reticulum | 1.14.14.1 | CYP1B1 or CYP2U1 or CYP2S1 or CYP4F11 or CYP3A7-CYP3A51P | 8651708
HMR_0946: Unspecific Monooxygenase | arachidonate + H+ + NADPH + O2 -> 8,9-EET + H2O + NADP+ | cytosol | 1.14.14.1 | CYP1B1 or CYP2U1 or CYP2S1 or CYP4F11 | -
HMR_0949 | 8,9-EET + H2O -> 8,9-DHET | cytosol | 3.3.2.9, 3.3.2.10 | EPHX1 | -
HMR_0947 | arachidonate + FADH2 + O2 -> 8,9-EET + FAD + H2O | cytosol | 1.14.14.1 | CYP1B1 or CYP2U1 or CYP2S1 or CYP4F11 or CYP3A7-CYP3A51P | 8651708
HMR_0948 | arachidonate + FADH2 + O2 -> 8,9-EET + FAD + H2O | endoplasmic reticulum | 1.14.14.1 | CYP1B1 or CYP2U1 or CYP2S1 or CYP4F11 or CYP3A7-CYP3A51P | 8651708
HMR_0950: HMR 0950 | arachidonate + H+ + NADPH + O2 -> 11,12-EET + H2O + NADP+ | cytosol | 1.14.14.1 | CYP1B1 or CYP2U1 or CYP2S1 or CYP4F11 | -
HMR_0953 | 11,12-EET + H2O -> 11,12-DHET | cytosol | 3.3.2.9, 3.3.2.10 | EPHX1 | -
HMR_1065 | 11,12-EET + ATP + CoA + H+ + 2 H2O + NAD+ + O2 -> 9,10-epoxy-(6Z,12Z)-octadecadienoic acid + acetyl-CoA + AMP + H2O2 + NADH + PPi | cytosol | 1.1.1.35, 1.3.3.6, 2.3.1.154, 2.3.1.16, 3.1.2.2, 4.2.1.17, 5.1.99.4, 6.2.1.- | ACAA1 or HSD17B10 or HADHA or ACOX3 or ACOT7 or ACOT8 or ACOT2 or ECHS1 or SLC27A1 or HSD17B4 or HADHB or HADH or SLC27A2 or SLC27A3 or AASDH or ACOX1 or ACSF2 or SLC27A4 or ACAA2 or ACSF3 or ACOT4 or ACOT1 or AMACR | -
HMR_1066 | 9,10-epoxy-(6Z,12Z)-octadecadienoic acid + ATP + CoA + 2 H2O + NAD+ + O2 -> 7,8-epoxy-(4Z,10Z)-hexadecadienoic acid + acetyl-CoA + AMP + H+ + H2O2 + NADH + PPi | cytosol | 1.1.1.35, 1.3.3.6, 2.3.1.154, 2.3.1.16, 3.1.2.2, 4.2.1.17, 5.1.99.4, 6.2.1.- | ACAA1 or HSD17B10 or HADHA or ACOX3 or ACOT7 or ACOT8 or ACOT2 or ECHS1 or SLC27A1 or HSD17B4 or HADHB or HADH or SLC27A2 or SLC27A3 or AASDH or ACOX1 or ACSF2 or SLC27A4 or ACAA2 or ACSF3 or ACOT4 or ACOT1 or AMACR | -
HMR_1067 | 7,8-epoxy-(4Z,10Z)-hexadecadienoic acid + ATP + CoA + H+ + 2 H2O + NAD+ + O2 -> 5,6-epoxy-(8Z)-tetradecenoic acid + acetyl-CoA + AMP + H2O2 + NADH + PPi | cytosol | 1.1.1.35, 1.3.3.6, 2.3.1.154, 2.3.1.16, 3.1.2.2, 4.2.1.17, 5.1.99.4, 6.2.1.- | ACAA1 or HSD17B10 or HADHA or ACOX3 or ACOT7 or ACOT8 or ACOT2 or ECHS1 or SLC27A1 or HSD17B4 or HADHB or HADH or SLC27A2 or SLC27A3 or AASDH or ACOX1 or ACSF2 or SLC27A4 or ACAA2 or ACSF3 or ACOT4 or ACOT1 or AMACR | -
HMR_0951 | arachidonate + FADH2 + O2 -> 11,12-EET + FAD + H2O | cytosol | 1.14.14.1 | CYP1B1 or CYP2U1 or CYP2S1 or CYP4F11 or CYP3A7-CYP3A51P | 8651708
HMR_0954: HMR 0954 | arachidonate + H+ + NADPH + O2 -> 14,15-EET + H2O + NADP+ | cytosol | 1.14.14.1 | CYP1B1 or CYP2U1 or CYP2S1 or CYP4F11 | -
HMR_0957 | 14,15-EET + H2O -> 14,15-DHET | cytosol | 3.3.2.9, 3.3.2.10 | EPHX1 | -
HMR_1068 | 14,15-EET + ATP + CoA + H+ + 2 H2O + NAD+ + O2 -> 12,13-epoxy-(6Z,9Z)-octadecadienoic acid + acetyl-CoA + AMP + H2O2 + NADH + PPi | cytosol | 1.1.1.35, 1.3.3.6, 2.3.1.154, 2.3.1.16, 3.1.2.2, 4.2.1.17, 5.1.99.4, 6.2.1.- | ACAA1 or HSD17B10 or HADHA or ACOX3 or ACOT7 or ACOT8 or ACOT2 or ECHS1 or SLC27A1 or HSD17B4 or HADHB or HADH or SLC27A2 or SLC27A3 or AASDH or ACOX1 or ACSF2 or SLC27A4 or ACAA2 or ACSF3 or ACOT4 or ACOT1 or AMACR | -
HMR_1069 | 12,13-epoxy-(6Z,9Z)-octadecadienoic acid + ATP + CoA + 2 H2O + NAD+ + O2 -> 10,11-epoxy-(4Z,7Z)-hexadecadienoic acid + acetyl-CoA + AMP + 2 H+ + H2O2 + NADH + PPi | cytosol | 1.1.1.35, 1.3.3.6, 2.3.1.154, 2.3.1.16, 3.1.2.2, 4.2.1.17, 5.1.99.4, 6.2.1.- | ACAA1 or HSD17B10 or HADHA or ACOX3 or ACOT7 or ACOT8 or ACOT2 or ECHS1 or SLC27A1 or HSD17B4 or HADHB or HADH or SLC27A2 or SLC27A3 or AASDH or ACOX1 or ACSF2 or SLC27A4 or ACAA2 or ACSF3 or ACOT4 or ACOT1 or AMACR | -
HMR_1070 | 10,11-epoxy-(4Z,7Z)-hexadecadienoic acid + ATP + CoA + H+ + 2 H2O + NAD+ + O2 -> 8,9-epoxy-(5Z)-tetradecenoic acid + acetyl-CoA + AMP + H2O2 + NADH + PPi | cytosol | 1.1.1.35, 1.3.3.6, 2.3.1.154, 2.3.1.16, 3.1.2.2, 4.2.1.17, 5.1.99.4, 6.2.1.- | ACAA1 or HSD17B10 or HADHA or ACOX3 or ACOT7 or ACOT8 or ACOT2 or ECHS1 or SLC27A1 or HSD17B4 or HADHB or HADH or SLC27A2 or SLC27A3 or AASDH or ACOX1 or ACSF2 or SLC27A4 or ACAA2 or ACSF3 or ACOT4 or ACOT1 or AMACR | -
HMR_0955 | arachidonate + FADH2 + O2 -> 14,15-EET + FAD + H2O | cytosol | 1.14.14.1 | CYP1B1 or CYP2U1 or CYP2S1 or CYP4F11 or CYP3A7-CYP3A51P | 8651708
HMR_0956 | arachidonate + FADH2 + O2 -> 14,15-EET + FAD + H2O | endoplasmic reticulum | 1.14.14.1 | CYP1B1 or CYP2U1 or CYP2S1 or CYP4F11 or CYP3A7-CYP3A51P | 8651708
HMR_0960: Glutathione Peroxidase | 5(S)-HPETE + 2 GSH -> 5(S)-HETE + GSSG + H2O | cytosol | 1.11.1.9 | GPX7 or PRDX6 or GPX8 or GPX4 or GPX3 or GPX1 | -
HMR_0969 | 5(S)-HETE + H+ + NADPH + O2 -> 20-hydroxy-5S-HETE + H2O + NADP+ | cytosol | 1.14.13.30 | CYP4F11 | 7929234, 1326548
HMR_0971 | 5(S)-HETE + 2 H+ + O2 -> 5,15-DiHETE + H2O | cytosol | 1.13.11.34 | ALOX5 | 1326548, 7929234
HMR_0973 | 5(S)-HETE + NADP+ <-> 5-oxo-ETE + H+ + NADPH | cytosol | 1.1.1.184 | DHRS4 or CBR1 or CBR3 | 1326548, 7929234
HMR_0963: Glutathione Peroxidase | 5(S)-HPETE + 2 GSH -> 5(S)-HETE + GSSG + H2O | mitochondria | 1.11.1.9 | GPX7 or PRDX6 or GPX8 or GPX4 or GPX3 or GPX1 | -
RE3476M: Carbonyl Reductase (NADPH) | 5(S)-HETE + NADP+ <-> H+ + NADPH + 5-oxo-ETE | mitochondria | 1.1.1.184 | DHRS4 | 1326548, 7929234
RE3526M: Arachidonate 12-Lipoxygenase | O2 + 2 5-oxo-ETE -> 2 5-oxo-12-HETE | mitochondria | 1.13.11.31 | - | 1326548, 7929234
RE3470M: Carbonyl Reductase (NADPH) | leukotriene B4 + NADP+ <-> H+ + NADPH + 5-oxo-12-HETE | mitochondria | 1.1.1.184 | DHRS4 | 1326548, 7929234
HMR_0980: Carbonyl Reductase (NADPH) | 5,12-DiHETE + NADP+ <-> 5-oxo-12-HETE + H+ + NADPH | cytosol | 1.1.1.184 | DHRS4 or CBR1 or CBR3 | 7929234, 1326548
RE3470C: Carbonyl Reductase (NADPH) | leukotriene B4 + NADP+ <-> 5-oxo-12-HETE + H+ + NADPH | cytosol | 1.1.1.184 | CBR1 or CBR3 | 1326548, 7929234
HMR_0981: Leukotriene-B4 20-Monooxygenase | 5,12-DiHETE + H+ + NADPH + O2 -> 5,12,20-TriHETE + H2O + NADP+ | cytosol | 1.14.13.30 | CYP4F11 | 9837935, 2377602, 10224163
HMR_0992 | 11,12,15-THETA <-> 15H-11,12-EETA + H2O | cytosol | 1.14.14.1 | CYP1B1 or CYP2U1 or CYP2S1 or CYP4F11 | -
HMR_0991 | 15(S)-HPETE <-> 15H-11,12-EETA | cytosol | 1.14.14.1 | CYP1B1 or CYP2U1 or CYP2S1 or CYP4F11 | -
HMR_0994 | 11,14,15-THETA <-> 11h-14,15-EETA + H2O | cytosol | 1.14.14.1 | CYP1B1 or CYP2U1 or CYP2S1 or CYP4F11 | -
HMR_0993 | 11h-14,15-EETA <-> 15(S)-HPETE | cytosol | 1.14.14.1 | CYP1B1 or CYP2U1 or CYP2S1 or CYP4F11 | -
HMR_0995 | arachidonate + H+ + NADPH + O2 -> 15(R)-HETE + H2O + NADP+ | cytosol | 1.14.99.1 | PTGS2 | -
HMR_0997 | arachidonate + H+ + NADPH + O2 -> 15(R)-HETE + H2O + NADP+ | endoplasmic reticulum | 1.14.99.1 | PTGS2 | -
HMR_1002 | (5S,6S)-epoxy-(15R)-hydroxy-ETE + H2O <-> 15-epi-lipoxin A4 | cytosol | 3.3.2.9, 3.3.2.10 | EPHX1 | 11323741, 9870464
HMR_1003 | (5S,6S)-epoxy-(15R)-hydroxy-ETE + H2O <-> 15-epi-lipoxin A4 | peroxisome | 3.3.2.9, 3.3.2.10 | EPHX1 | 11323741, 9870464
HMR_1004 | (5S,6S)-epoxy-(15R)-hydroxy-ETE + H2O <-> 15-epi-lipoxin A4 | endoplasmic reticulum | 3.3.2.9, 3.3.2.10 | EPHX1 | 11323741, 9870464
HMR_1006 | (5S,6S)-epoxy-(15R)-hydroxy-ETE + H2O <-> 15-epi-lipoxin B4 | cytosol | 3.3.2.9, 3.3.2.10 | EPHX1 | 11323741, 9870464
HMR_1007 | (5S,6S)-epoxy-(15R)-hydroxy-ETE + H2O <-> 15-epi-lipoxin B4 | peroxisome | 3.3.2.9, 3.3.2.10 | EPHX1 | 11323741, 9870464
HMR_1008 | (5S,6S)-epoxy-(15R)-hydroxy-ETE + H2O <-> 15-epi-lipoxin B4 | endoplasmic reticulum | 3.3.2.9, 3.3.2.10 | EPHX1 | 11323741, 9870464
HMR_1020 | 5,6-epoxytetraene + H2O <-> lipoxin B4 | cytosol | 3.3.2.9, 3.3.2.10 | EPHX1 | 11323741, 9870464
HMR_1021 | 5,6-epoxytetraene + H2O <-> lipoxin B4 | nucleus | 3.3.2.9, 3.3.2.10 | EPHX1 | 11323741, 9870464
HMR_1022 | 5,6-epoxytetraene + H2O <-> lipoxin B4 | endoplasmic reticulum | 3.3.2.9, 3.3.2.10 | EPHX1 | 11323741, 9870464
HMR_1023 | 5,6-epoxytetraene + H2O <-> lipoxin B4 | peroxisome | 3.3.2.9, 3.3.2.10 | EPHX1 | 11323741, 9870464
HMR_1025 | 5,6-epoxytetraene + H2O <-> lipoxin A4 | cytosol | 3.3.2.9, 3.3.2.10 | EPHX1 | 9870464, 11323741
HMR_1026 | 5,6-epoxytetraene + H2O <-> lipoxin A4 | nucleus | 3.3.2.9, 3.3.2.10 | EPHX1 | 9870464, 11323741
HMR_1027 | 5,6-epoxytetraene + H2O <-> lipoxin A4 | endoplasmic reticulum | 3.3.2.9, 3.3.2.10 | EPHX1 | 9870464, 11323741
HMR_1028 | 5,6-epoxytetraene + H2O <-> lipoxin A4 | peroxisome | 3.3.2.9, 3.3.2.10 | EPHX1 | 9870464, 11323741
HMR_1033: Arachidonate:Oxygen 12-Oxidoreductase | arachidonate + O2 -> 12(S)-HPETE | endoplasmic reticulum | 1.13.11.31 | ALOX12 | -
HMR_1039: Arachidonate 12-Lipoxygenase | 12(S)-HPETE + 2 GSH -> 12(S)-HETE + GSSG + H2O | endoplasmic reticulum | 1.13.11.31 | ALOX12 | -
HMR_1072 | 12(S)-HETE + H+ + NADPH + O2 -> 12,20-diHETE + H2O + NADP+ | endoplasmic reticulum | 1.14.13.30 | CYP4F11 | 3040745
HMR_1049 | 12(S)-HPETE <-> hepoxilin A3 | endoplasmic reticulum | 1.11.1.9 | GPX7 or PRDX6 or GPX8 or GPX4 or GPX3 or GPX1 | 9837935, 3942774, 2377602, 10224163
HMR_1057 | H2O + hepoxilin A3 <-> trioxilin A3 | endoplasmic reticulum | 3.3.2.9, 3.3.2.10 | EPHX1 | 3942774
HMR_1061 | H+ + hepoxilin A3 + NADPH + O2 -> 20-OH-hepoxilin A3 + H2O + NADP+ | endoplasmic reticulum | 1.14.13.30 | CYP4F11 | 9837935, 2377602, 10224163
HMR_1037: Arachidonate 12-Lipoxygenase | 12(S)-HPETE + 2 GSH -> 12(S)-HETE + GSSG + H2O | cytosol | 1.13.11.31 | ALOX12 | -
HMR_1071 | 12(S)-HETE + H+ + NADPH + O2 -> 12,20-diHETE + H2O + NADP+ | cytosol | 1.14.13.30 | CYP4F11 | 3040745
HMR_1074 | 12(S)-HETE + H+ + NADH <-> 12-hetre + NAD+ | cytosol | 1.3.1.- | PTGR1 or HSD17B12 | -
HMR_1043 | 12(S)-HPETE <-> hepoxilin A3 | cytosol | 1.11.1.9 | GPX7 or PRDX6 or GPX8 or GPX4 or GPX3 or GPX1 | 9837935, 3942774, 2377602, 10224163
HMR_1050 | GSH + hepoxilin A3 <-> hepoxilin A3-c | cytosol | 2.5.1.18 | MGST1 or GSTO2 or GSTP1 or MGST2 or GSTT2 or GSTZ1 or GSTT2B or GSTM3 or MGST3 or PTGES or GSTO1 or GSTM4 or GSTA4 or GSTK1 or GSTM2 | 9755286
HMR_1055 | H2O + hepoxilin A3 <-> trioxilin A3 | cytosol | 3.3.2.9, 3.3.2.10 | EPHX1 | 3942774
HMR_1059 | H+ + hepoxilin A3 + NADPH + O2 -> 20-OH-hepoxilin A3 + H2O + NADP+ | cytosol | 1.14.13.30 | CYP4F11 | 9837935, 2377602, 10224163
HMR_1045 | 12(S)-HPETE <-> hepoxilin A3 | extracellular | 1.11.1.9 | GPX7 or PRDX6 or GPX8 or GPX4 or GPX3 or GPX1 | 9837935, 3942774, 2377602, 10224163
HMR_1048 | 12(S)-HPETE <-> hepoxilin A3 | peroxisome | 1.11.1.9 | GPX7 or PRDX6 or GPX8 or GPX4 or GPX3 or GPX1 | 9837935, 3942774, 2377602, 10224163
HMR_1054 | GSH + hepoxilin A3 <-> hepoxilin A3-c | peroxisome | 2.5.1.18 | MGST1 or GSTO2 or GSTP1 or MGST2 or GSTT2 or GSTZ1 or GSTT2B or GSTM3 or MGST3 or PTGES or GSTO1 or GSTM4 or GSTA4 or GSTK1 or GSTM2 | 9755286
HMR_1058 | H2O + hepoxilin A3 <-> trioxilin A3 | peroxisome | 3.3.2.9, 3.3.2.10 | EPHX1 | 3942774
HMR_3015 | arachidonyl-CoA + H2O -> arachidonate + CoA + H+ | peroxisome | 3.1.2.2, 3.1.2.22 | ACOT7 or ACOT2 or PPT1 or ACOT4 or ACOT1 or PPT2 or EGFL8 | 10092594, 6151837
HMR_0996 | arachidonate + H+ + NADPH + O2 -> 15(R)-HETE + H2O + NADP+ | peroxisome | 1.14.99.1 | PTGS2 | -